map01110 in Lactiplantibacillus plantarum WCFS1 (part 1 of 2)
Subsystem of AU3 (SystemsBioinformatics/pub-data), a genome-scale metabolic model of Lactiplantibacillus plantarum WCFS1. It holds 295 reactions and 289 genes.

- ATP C10H12N5O13P3 + R Mevalonate C6H11O4 → ADP C10H12N5O10P2 + H+ + R 5 Phosphomevalonate C6H10O7P in the cytosol. Mevalonate kinase  atp (EC 2.7.1.36), encoded by lp_1735.
- R 5 Phosphomevalonate C6H10O7P + ATP C10H12N5O13P3 → ADP C10H12N5O10P2 + R 5 Diphosphomevalonate C6H10O10P2 in the cytosol. Phosphomevalonate kinase (EC 2.7.4.2), encoded by lp_1733.
- R 5 Diphosphomevalonate C6H10O10P2 + ATP C10H12N5O13P3 → Phosphate + CO2 + Isopentenyl diphosphate + ADP C10H12N5O10P2 in the cytosol. Diphosphomevalonate decarboxylase (EC 4.1.1.33), encoded by lp_1734.
- Isopentenyl diphosphate + Dimethylallyl diphosphate → Geranyl diphosphate + Diphosphate in the cytosol. Dimethylallyltranstransferase (EC 2.5.1.1), encoded by (lp_1066) or (lp_1134) or (lp_1602).
- Isopentenyl diphosphate + Geranyl diphosphate → Farnesyl diphosphate + Diphosphate in the cytosol. Geranyltranstransferase (EC 2.5.1.10), encoded by (lp_1066) or (lp_1134) or (lp_1602) or (lp_3263).
- Nicotinamide adenine dinucleotide phosphate - reduced + 2 Farnesyl diphosphate + H+ → Squalene C30H50 + Nicotinamide adenine dinucleotide phosphate + 2 Diphosphate in the cytosol. Squalene synthase (EC 2.5.1.21), encoded by lp_3262.
- Farnesyl diphosphate + 5 Isopentenyl diphosphate → 5 Diphosphate + All-trans-Octaprenyl diphosphate in the cytosol. Octaprenyl pyrophosphate synthase (EC 2.5.1.90), encoded by (lp_1066) or (lp_1134).
- H+ + 1,4-Dihydroxy-2-naphthoate + All-trans-Octaprenyl diphosphate → 2-Demethylmenaquinol 8 + Diphosphate + CO2 in the cytosol. 1,4-dihydroxy-2-naphthoate octaprenyltransferase (EC 2.5.1.74), encoded by (lp_1546) or (lp_1135) or (lp_1715).
- 2-Demethylmenaquinol 8 + S-Adenosyl-L-methionine → S-Adenosyl-L-homocysteine + H+ + Menaquinol 8 in the cytosol. S-adenosylmethione:2-demthylmenaquinole methyltransferase (menaquinone 8) (EC 2.1.1.163), encoded by lp_3431.
- Isopentenyl diphosphate + Farnesyl diphosphate → Geranylgeranyl diphosphate C20H33O7P2 + Diphosphate in the cytosol. Farnesyltranstransferase (EC 2.5.1.29), encoded by lp_1602.
- 2 Geranylgeranyl diphosphate C20H33O7P2 → Diphosphate + Prephytoene diphosphate in the cytosol. Geranylgeranyl-diphosphate geranylgeranyl-diphosphate geranylgeranyltransferase (EC 2.5.1.32, 2.5.1.99), encoded by lp_3263.
- Farnesyl diphosphate + 7 Isopentenyl diphosphate → 7 Diphosphate + All trans Decaprenyl diphosphate in the cytosol. Decaprenyl synthase (EC 2.5.1.91), encoded by lp_2051.
- Isopentenyl diphosphate ⇌ Dimethylallyl diphosphate in the cytosol. Isopentenyl-diphosphate D-isomerase (EC 5.3.3.2), encoded by lp_1732.
- H2O + GDP-D-mannose → GMP C10H12N5O8P + 2 H+ + D-Mannose 1-phosphate in the cytosol. GDP-mannose phyrophosphatase (EC 3.6.1.-, 3.6.1.21), encoded by (lp_2762) or (lp_2183).
- GMP C10H12N5O8P + H2O → Guanosine + Phosphate in the cytosol. 5'-nucleotidase (GMP) (EC 3.1.3.5), encoded by (lp_2235) or (lp_3400).
- D-Mannose 1-phosphate ⇌ D-Mannose 6-phosphate in the cytosol. Phosphomannomutase (EC 5.4.2.8), encoded by (lp_0764) or (lp_0820).
- D-Mannose 6-phosphate ⇌ D-Fructose 6-phosphate in the cytosol. Mannose-6-phosphate isomerase (EC 5.3.1.8), encoded by lp_2384.
- D-Glucose 6-phosphate ⇌ D-Fructose 6-phosphate in the cytosol. Glucose-6-phosphate isomerase (EC 5.3.1.9), encoded by lp_2502.
- ATP C10H12N5O13P3 + D-Fructose 6-phosphate → ADP C10H12N5O10P2 + H+ + D-Fructose 1,6-bisphosphate in the cytosol. Phosphofructokinase (EC 2.7.1.11), encoded by lp_1898 and lp_2096.
- H2O + D-Fructose 1,6-bisphosphate → D-Fructose 6-phosphate + Phosphate in the cytosol. Fructose-bisphosphatase (EC 3.1.3.11), encoded by (lp_0475) or (lp_2147).
- Glyceraldehyde 3-phosphate + Sedoheptulose 7-phosphate ⇌ D-Fructose 6-phosphate + D-Erythrose 4-phosphate in the cytosol. Transaldolase (EC 2.2.1.2), encoded by (lp_2600) or (lp_3617) or (lp_3539).
- H2O + Phosphoenolpyruvate + D-Erythrose 4-phosphate → 2-Dehydro-3-deoxy-D-arabino-heptonate 7-phosphate + Phosphate in the cytosol. 3-deoxy-D-arabino-heptulosonate 7-phosphate synthetase (EC 2.5.1.54), encoded by lp_1085.
- 2-Dehydro-3-deoxy-D-arabino-heptonate 7-phosphate → Phosphate + 3-Dehydroquinate in the cytosol. 3-dehydroquinate synthase (EC 4.2.3.4), encoded by lp_1086.
- 3-Dehydroquinate → 3-Dehydroshikimate + H2O in the cytosol. 3-dehydroquinate dehydratase, irreversible (EC 4.2.1.10), encoded by (lp_3493) or (lp_0792).
- 3-Dehydroshikimate + Nicotinamide adenine dinucleotide phosphate - reduced + H+ ⇌ Nicotinamide adenine dinucleotide phosphate + Shikimate in the cytosol. Shikimate dehydrogenase (EC 1.1.1.25, 1.1.1.282), encoded by (lp_3498) or (lp_1084) or (lp_3499) or (lp_3494).
- Shikimate + ATP C10H12N5O13P3 → Shikimate 5-phosphate + H+ + ADP C10H12N5O10P2 in the cytosol. Shikimate kinase (EC 2.7.1.71), encoded by (lp_1086) or (lp_2033).
- Phosphoenolpyruvate + Shikimate 5-phosphate ⇌ Phosphate + 5-O-(1-Carboxyvinyl)-3-phosphoshikimate in the cytosol. 3-phosphoshikimate 1-carboxyvinyltransferase (EC 2.5.1.19), encoded by lp_2035.
- 5-O-(1-Carboxyvinyl)-3-phosphoshikimate → Phosphate + Chorismate in the cytosol. Chorismate synthase (EC 4.2.3.5), encoded by lp_2037.
- L-Glutamine + Chorismate → Anthranilate + L-Glutamate + Pyruvate + H+ in the cytosol. Anthranilate synthase (EC 4.1.3.27), encoded by (lp_1652 and lp_1654) or (lp_1652 and lp_1653) or (lp_1652) or (lp_0117) or (lp_1654).
- 5-Phospho-alpha-D-ribose 1-diphosphate + Anthranilate → Diphosphate + N-(5-Phospho-D-ribosyl)anthranilate in the cytosol. Anthranilate phosphoribosyltransferase (EC 2.4.2.18), encoded by (lp_1652) or (lp_1654).
- N-(5-Phospho-D-ribosyl)anthranilate → 1-(2-Carboxyphenylamino)-1-deoxy-D-ribulose 5-phosphate in the cytosol. Phosphoribosylanthranilate isomerase (irreversible) (EC 5.3.1.24), encoded by (lp_2556) or (lp_1656) or (lp_1655).
- H+ + 1-(2-Carboxyphenylamino)-1-deoxy-D-ribulose 5-phosphate → C'-(3-Indolyl)-glycerol 3-phosphate + CO2 + H2O in the cytosol. Indole-3-glycerol-phosphate synthase (EC 4.1.1.48), encoded by lp_1655.
- C'-(3-Indolyl)-glycerol 3-phosphate → Indole + Glyceraldehyde 3-phosphate in the cytosol. Tryptophan synthase (indoleglycerol phosphate) (EC 4.1.2.8, 4.2.1.20), encoded by lp_1658 and lp_1657.
- Pyruvate + Glyceraldehyde 3-phosphate + H+ → 1-deoxy-D-xylulose 5-phosphate + CO2 in the cytosol. 1-deoxy-D-xylulose 5-phosphate synthase (EC 2.2.1.7), encoded by lp_2610.
- Dihydroxyacetone phosphate ⇌ Glyceraldehyde 3-phosphate in the cytosol. Triose-phosphate isomerase (EC 5.3.1.1), encoded by (lp_0790) or (lp_0791).
- D-Erythrose 4-phosphate + D-Xylulose 5-phosphate ⇌ Glyceraldehyde 3-phosphate + D-Fructose 6-phosphate in the cytosol. Transketolase (EC 2.2.1.1), encoded by (lp_3135) or (lp_3538) or (lp_1083) or (lp_0489 and lp_0491) or (lp_0489) or (lp_0489 and lp_2153).
- Beta D glucose 6 phosphate C6H11O9P ⇌ D-Fructose 6-phosphate in the cytosol. Glucose 6 phosphate isomerase (EC 5.3.1.9), encoded by lp_2502.
- Alpha-D-Ribose 5-phosphate + D-Xylulose 5-phosphate ⇌ Glyceraldehyde 3-phosphate + Sedoheptulose 7-phosphate in the cytosol. Transketolase (EC 2.2.1.1), encoded by (lp_3135) or (lp_3538) or (lp_1083) or (lp_0489 and lp_2153) or (lp_0489 and lp_0491) or (lp_0489).
- Phosphate + Glyceraldehyde 3-phosphate + Nicotinamide adenine dinucleotide ⇌ 3-Phospho-D-glyceroyl phosphate + H+ + Nicotinamide adenine dinucleotide - reduced in the cytosol. Glyceraldehyde-3-phosphate dehydrogenase (EC 1.2.1.12, 1.2.1.59), encoded by lp_0789.
- H+ + 3-Phospho-D-glyceroyl phosphate + Nicotinamide adenine dinucleotide phosphate - reduced → Glyceraldehyde 3-phosphate + Nicotinamide adenine dinucleotide phosphate + Phosphate in the cytosol. Glyceraldehyde-3-phosphate dehydrogenase (NAD(P)+) (phosphorylating) (EC 1.2.1.13, 1.2.1.59), encoded by lp_0789.
- D-Fructose 1,6-bisphosphate ⇌ Dihydroxyacetone phosphate + Glyceraldehyde 3-phosphate in the cytosol. Fructose-bisphosphate aldolase (EC 4.1.2.13), encoded by lp_0330.
- Nicotinamide adenine dinucleotide phosphate + Glycerol 3-phosphate ⇌ Nicotinamide adenine dinucleotide phosphate - reduced + Dihydroxyacetone phosphate + H+ in the cytosol. Glycerol-3-phosphate dehydrogenase (NADP) (EC 1.1.1.94), encoded by lp_0756.
- Flavin adenine dinucleotide oxidized + Glycerol 3-phosphate ⇌ Flavin adenine dinucleotide reduced + Dihydroxyacetone phosphate in the cytosol. Glycerol-3-phosphate dehydrogenase (FAD) (EC 1.1.5.3, 1.1.99.5), encoded by lp_0371.
- Dihydroxyacetone phosphate + H+ + Nicotinamide adenine dinucleotide - reduced ⇌ Glycerol 3-phosphate + Nicotinamide adenine dinucleotide in the cytosol. Glycerol 3 phosphate dehydrogenase  NAD (EC 1.1.1.8, 1.1.1.94), encoded by (lp_0756) or (lp_0371).
- Glycerol 3-phosphate + Palmitoyl-ACP (n-C16:0ACP) → 1-hexadecanoyl-sn-glycerol 3-phosphate + Acyl carrier protein in the cytosol. Glycerol-3-phosphate acyltransferase (C16:0) (EC 2.3.1.15), encoded by lp_1842 and lp_1628.
- Palmitoyl-ACP (n-C16:0ACP) + 1-hexadecanoyl-sn-glycerol 3-phosphate → Acyl carrier protein + 1,2-dihexadecanoyl-sn-glycerol 3-phosphate in the cytosol. 1-hexadecanoyl-sn-glycerol 3-phosphate O-acyltransferase (n-C16:0) (EC 2.3.1.51), encoded by lp_2060.
- H+ + CTP C9H12N3O14P3 + 1,2-dihexadecanoyl-sn-glycerol 3-phosphate → CDP-1,2-dihexadecanoylglycerol + Diphosphate in the cytosol. CDP-diacylglycerol synthetase (n-C16:0) (EC 2.7.7.41), encoded by (lp_2279) or (lp_1380) or (lp_2050).
- Glycerol 3-phosphate + Cis-hexadec-9-enoyl-[acyl-carrier protein] (n-C16:1) → 1-hexadec-9-enoyl-sn-glycerol 3-phosphate + Acyl carrier protein in the cytosol. Glycerol-3-phosphate acyltransferase (C16:1) (EC 2.3.1.15), encoded by lp_1842 and lp_1628.
- Cis-hexadec-9-enoyl-[acyl-carrier protein] (n-C16:1) + 1-hexadec-9-enoyl-sn-glycerol 3-phosphate → Acyl carrier protein + 1,2-dihexadec-9-enoyl-sn-glycerol 3-phosphate in the cytosol. 1-hexadec-7-enoyl-sn-glycerol 3-phosphate O-acyltransferase (n-C16:1) (EC 2.3.1.51), encoded by lp_2060.
- CTP C9H12N3O14P3 + H+ + 1,2-dihexadec-9-enoyl-sn-glycerol 3-phosphate → CDP-1,2-dihexadec-9-enoylglycerol + Diphosphate in the cytosol. CDP-diacylglycerol synthetase (n-C16:1) (EC 2.7.7.41), encoded by (lp_2279) or (lp_1380) or (lp_2050).
- Myristoyl-ACP (n-C14:0ACP) + Glycerol 3-phosphate → 1-tetradecanoyl-sn-glycerol 3-phosphate + Acyl carrier protein in the cytosol. Glycerol-3-phosphate acyltransferase (C14:0) (EC 2.3.1.15), encoded by lp_1628.
- 1-tetradecanoyl-sn-glycerol 3-phosphate + Myristoyl-ACP (n-C14:0ACP) → Acyl carrier protein + 1,2-ditetradecanoyl-sn-glycerol 3-phosphate in the cytosol. 1-tetradecanoyl-sn-glycerol 3-phosphate O-acyltransferase (n-C14:0) (EC 2.3.1.51), encoded by lp_2060.
- H+ + CTP C9H12N3O14P3 + 1,2-ditetradecanoyl-sn-glycerol 3-phosphate → Diphosphate + CDP-1,2-ditetradecanoylglycerol in the cytosol. CDP-diacylglycerol synthetase (n-C14:0) (EC 2.7.7.41), encoded by (lp_2279) or (lp_1380) or (lp_2050).
- Dodecanoyl-ACP (n-C12:0ACP) + Glycerol 3-phosphate → 1-dodecanoyl-sn-glycerol 3-phosphate + Acyl carrier protein in the cytosol. Glycerol-3-phosphate acyltransferase (C12:0) (EC 2.3.1.15), encoded by lp_1628.
- 1-dodecanoyl-sn-glycerol 3-phosphate + Dodecanoyl-ACP (n-C12:0ACP) → Acyl carrier protein + 1,2-didodecanoyl-sn-glycerol 3-phosphate in the cytosol. 1-tetradecanoyl-sn-glycerol 3-phosphate O-acyltransferase (n-C12:0) (EC 2.3.1.51), encoded by lp_2060.
- H+ + 1,2-didodecanoyl-sn-glycerol 3-phosphate + CTP C9H12N3O14P3 → Diphosphate + CDP-1,2-didodecanoylglycerol in the cytosol. CDP-diacylglycerol synthetase (n-C12:0) (EC 2.7.7.41), encoded by (lp_2279) or (lp_1380) or (lp_2050).
- Glycerol 3-phosphate + Octadecanoyl-ACP (n-C18:0ACP) → Acyl carrier protein + 1-octadecanoyl-sn-glycerol 3-phosphate in the cytosol. Glycerol-3-phosphate acyltransferase (C18:0) (EC 2.3.1.15), encoded by (lp_1842) or (lp_1628).
- 1-octadecanoyl-sn-glycerol 3-phosphate + Octadecanoyl-ACP (n-C18:0ACP) → 1,2-dioctadecanoyl-sn-glycerol 3-phosphate + Acyl carrier protein in the cytosol. 1-octadecanoyl-sn-glycerol 3-phosphate O-acyltransferase (n-C18:0) (EC 2.3.1.51), encoded by lp_2060.
- CTP C9H12N3O14P3 + H+ + 1,2-dioctadecanoyl-sn-glycerol 3-phosphate → Diphosphate + CDP-1,2-dioctadecanoylglycerol in the cytosol. CDP-diacylglycerol synthetase (n-C18:0) (EC 2.7.7.41), encoded by (lp_2279) or (lp_1380) or (lp_2050).
- Cis-octadec-11-enoyl-[acyl-carrier protein] (n-C18:1) + Glycerol 3-phosphate → Acyl carrier protein + 1-octadec-11-enoyl-sn-glycerol 3-phosphate in the cytosol. Glycerol-3-phosphate acyltransferase (C18:1) (EC 2.3.1.15), encoded by (lp_1842) or (lp_1628).
- 1-octadec-11-enoyl-sn-glycerol 3-phosphate + Cis-octadec-11-enoyl-[acyl-carrier protein] (n-C18:1) → Acyl carrier protein + 1,2-dioctadec-11-enoyl-sn-glycerol 3-phosphate in the cytosol. 1-octadec-7-enoyl-sn-glycerol 3-phosphate O-acyltransferase (n-C18:1) (EC 2.3.1.51), encoded by lp_2060.
- 1,2-dioctadec-11-enoyl-sn-glycerol 3-phosphate + CTP C9H12N3O14P3 + H+ → Diphosphate + CDP-1,2-dioctadec-11-enoylglycerol in the cytosol. CDP-diacylglycerol synthetase (n-C18:1) (EC 2.7.7.41), encoded by (lp_2279) or (lp_1380) or (lp_2050).
- Sedoheptulose 1,7-bisphosphate ⇌ D-Erythrose 4-phosphate + Dihydroxyacetone phosphate in the cytosol. Sedoheptulose 1,7-bisphosphate D-glyceraldehyde-3-phosphate-lyase (EC 4.1.2, 4.1.2.13), encoded by lp_0330.
- D-Fructose 1-phosphate ⇌ D-Glyceraldehyde + Dihydroxyacetone phosphate in the cytosol. D Fructose 1 phosphate D glyceraldehyde 3 phosphate lyase (EC 4.1.2.13), encoded by lp_0330.
- Nicotinamide adenine dinucleotide + H2O + D-Glyceraldehyde ⇌ Nicotinamide adenine dinucleotide - reduced + (R)-Glycerate + 2 H+ in the cytosol. D-Glyceraldehyde dehydrogenase (EC 1.2.1.3), encoded by (lp_0047) or (lp_3092).
- (R)-Glycerate + ATP C10H12N5O13P3 → H+ + ADP C10H12N5O10P2 + 3-Phospho-D-glycerate in the cytosol. Glycerate kinase (EC 2.7.1.31), encoded by lp_3266.
- D-Glycerate 2-phosphate ⇌ 3-Phospho-D-glycerate in the cytosol. Phosphoglycerate mutase (EC 5.4.2.1, 5.4.2.11, 5.4.2.12), encoded by (lp_3170) or (lp_0971) or (lp_2170) or (lp_2868) or (lp_2785) or (lp_0900) or (lp_0205) or (lp_0901) or (lp_1838) or (lp_3495) or (lp_0597) or (lp_3234) or (lp_3502) or (lp_1685) or (lp_1785).
- ATP C10H12N5O13P3 + 3-Phospho-D-glycerate ⇌ ADP C10H12N5O10P2 + 3-Phospho-D-glyceroyl phosphate in the cytosol. Phosphoglycerate kinase (EC 2.7.2.3), encoded by lp_0790.
- (R)-Glycerate + ATP C10H12N5O13P3 → D-Glycerate 2-phosphate + ADP C10H12N5O10P2 + H+ in the cytosol. Glycerate kinase (EC 2.7.1.165, 2.7.1.31), encoded by lp_3266.
- D-Glycerate 2-phosphate ⇌ H2O + Phosphoenolpyruvate in the cytosol. Enolase (EC 4.2.1.11), encoded by lp_0792.
- Phosphoenolpyruvate + ADP C10H12N5O10P2 + H+ → Pyruvate + ATP C10H12N5O13P3 in the cytosol. Pyruvate kinase (EC 2.7.1.40), encoded by (lp_1897) or (lp_1675).
- H+ + Pyruvate + Lipoamide C8H15NOS2 → S-Acetyldihydrolipoamide + CO2 in the cytosol. Pyruvate dehydrogenase (lipoamide) (EC 1.2.4.1), encoded by (lp_2151) or (lp_2153 and lp_2154).
- S-Acetyldihydrolipoamide + Coenzyme A ⇌ Acetyl-CoA + Dihydrolipoamide C8H17NOS2 in the cytosol. Pyruvate dehydrogenase (dihydrolipoamide) reversible (EC 2.3.1.12, 2.3.1.168), encoded by lp_2152.
- Acetyl-CoA + H2O + 2,3,4,5-Tetrahydrodipicolinate → N-Acetyl-L-2-amino-6-oxopimelate + Coenzyme A in the cytosol. L-2,3,4,5-tetrahydrodipicolinate N2-acetyltransferase (EC 2.3.1.-, 2.3.1.89), encoded by lp_2264.
- N-Acetyl-L-2-amino-6-oxopimelate + L-Glutamate ⇌ 2-Oxoglutarate + N6-Acetyl-LL-2,6-diaminoheptanedioate in the cytosol. E N-acetyl-L,L-diaminopimelate aminotransferase (EC 2.6.1.-), encoded by lp_0531.
- 2-Oxoglutarate + L-Leucine ⇌ 4-Methyl-2-oxopentanoate + L-Glutamate in the cytosol. Leucine transaminase (EC 2.6.1.42, 2.6.1.6, 2.6.1.67), encoded by lp_2390.
- L-Glutamate + 4-Methyl-2-oxopentanoate → L-Leucine + 2-Oxoglutarate in the cytosol. Leucine transaminase (irreversible) (EC 2.6.1.42, 2.6.1.6, 2.6.1.67), encoded by lp_2390.
- 2-Oxoglutarate + L-Isoleucine ⇌ L-Glutamate + (S)-3-Methyl-2-oxopentanoate in the cytosol. Isoleucine transaminase (EC 2.6.1.42), encoded by lp_2390.
- L-Glutamate + Acetyl-CoA → H+ + N-Acetyl-L-glutamate + Coenzyme A in the cytosol. N-acetylglutamate synthase (EC 2.3.1.1), encoded by lp_0529.
- N-Acetyl-L-glutamate + ATP C10H12N5O13P3 → ADP C10H12N5O10P2 + N-Acetyl-L-glutamyl 5-phosphate in the cytosol. Acetylglutamate kinase (EC 2.7.2.8), encoded by lp_0530.
- Phosphate + Nicotinamide adenine dinucleotide phosphate + N-Acetyl-L-glutamate 5-semialdehyde ⇌ H+ + Nicotinamide adenine dinucleotide phosphate - reduced + N-Acetyl-L-glutamyl 5-phosphate in the cytosol. N-acetyl-g-glutamyl-phosphate reductase (EC 1.2.1.38), encoded by lp_0528.
- L-Cysteate + 2-Oxoglutarate ⇌ 3-Sulfopyruvate + L-Glutamate in the cytosol. L-Cysteate:2-oxoglutarate aminotransferase (EC 2.6.1.1), encoded by lp_1739.
- Glyoxylate + L-Glutamate ⇌ 2-Oxoglutarate + Glycine in the cytosol. Glycine transaminase (EC 2.6.1.4, 2.6.1.44), encoded by lp_0710.
- 2-Oxoglutarate + Ornithine → L-Glutamate + L-Glutamate 5-semialdehyde in the cytosol. Ornithine transaminase (EC 2.6.1.13), encoded by lp_0531.
- L-Glutamate + H+ → 4-Aminobutanoate + CO2 in the cytosol. Glutamate Decarboxylase (EC 4.1.1.15), encoded by lp_3420.
- L-Aspartate + 2-Oxoglutarate ⇌ L-Glutamate + Oxaloacetate in the cytosol. Aspartate transaminase (EC 2.6.1.1), encoded by (lp_2684) or (lp_1739) or (lp_1280) or (lp_0710) or (lp_0874) or (lp_0339) or (lp_2057).
- 3-(Imidazol-4-yl)-2-oxopropyl phosphate + L-Glutamate → L-Histidinol phosphate + 2-Oxoglutarate in the cytosol. Histidinol-phosphate transaminase (EC 2.6.1.9), encoded by lp_2551.
- H+ + 3-Sulfino-L-alanine + 2-Oxoglutarate → L-Glutamate + 3-Sulfinopyruvate in the cytosol. 3-sulfino-alanine transaminase (irreversible) (EC 2.6.1.1), encoded by lp_1739.
- TRNA (Glu) + ATP C10H12N5O13P3 + L-Glutamate → L-Glutamyl-tRNA(Glu) + Diphosphate + AMP C10H12N5O7P in the cytosol. Glutamyl-tRNA synthetase (EC 6.1.1, 6.1.1.17, 6.1.1.24), encoded by lp_0609.
- N2-Acetyl-L-ornithine + 2-Oxoglutarate ⇌ N-Acetyl-L-glutamate 5-semialdehyde + L-Glutamate in the cytosol. Acetylornithine transaminase (EC 2.6.1.11), encoded by (lp_0531) or (lp_1721).
- 2-Oxoglutarate + L-Phenylalanine ⇌ Phenylpyruvate + L-Glutamate in the cytosol. Phenylalanine transaminase (EC 2.6.1.1, 2.6.1.5, 2.6.1.57), encoded by (lp_1739) or (lp_2551) or (lp_2557) or (lp_2684) or (lp_1280) or (lp_0874) or (lp_0339) or (lp_2057) or (lp_2390).
- 4-Methylthio-2-oxobutanoate + L-Glutamate ⇌ H+ + 2-Oxoglutarate + L-Methionine in the cytosol. Methionine transaminase (EC 2.6.1.5, 2.6.1.57), encoded by lp_1280.
- 2-Oxoglutarate + L-Valine ⇌ 3-Methyl-2-oxobutanoate + L-Glutamate in the cytosol. Valine transaminase (EC 2.6.1.42, 2.6.1.6), encoded by lp_2390.
- ATP C10H12N5O13P3 + H2O + L-Methionine → S-Adenosyl-L-methionine + Diphosphate + Phosphate in the cytosol. Methionine adenosyltransferase (EC 2.5.1.6), encoded by lp_1301.
- S-Adenosyl-L-methionine + 2-Octaprenyl-6-methoxy-1,4-benzoquinone → S-Adenosyl-L-homocysteine + 2-Octaprenyl-3-methyl-6-methoxy-1,4-benzoquinone + H+ in the cytosol. URFGTT (EC 2.1.1.163, 2.1.1.201), encoded by lp_3431.
- S-Adenosyl-L-methionine + L-Homocysteine → H+ + L-Methionine + S-Adenosyl-L-homocysteine in the cytosol. Homocysteine S-methyltransferase (EC 2.1.1, 2.1.1.10), encoded by (lp_1374) or (lp_1298) or (lp_2202).
- Demethylphylloquinone + S-Adenosyl-L-methionine → Phylloquinone + H+ + S-Adenosyl-L-homocysteine in the cytosol. Demethylphylloquinone methyltransferase (EC 2.1.1.163), encoded by lp_3431.
- 2-Octaprenyl-6-hydroxyphenol + S-Adenosyl-L-methionine → S-Adenosyl-L-homocysteine + H+ + 2-Octaprenyl-6-methoxyphenol in the cytosol. 2-octaprenyl-6-hydroxyphenol methylase (EC 2.1.1.222), encoded by lp_1533.
- 2-Octaprenyl-3-methyl-5-hydroxy-6-methoxy-1,4-benzoquinol + S-Adenosyl-L-methionine → S-Adenosyl-L-homocysteine + Ubiquinol-8 + H+ in the cytosol. 3-Dimethylubiquinonol 3-methyltransferase (EC 2.1.1.64), encoded by lp_1533.
- L-Histidinol phosphate + H2O → Phosphate + L-Histidinol in the cytosol. Histidinol-phosphatase (EC 3.1.3.15), encoded by (lp_2147) or (lp_2563) or (lp_2558).
- H2O + L-Histidinol + 2 Nicotinamide adenine dinucleotide → 2 Nicotinamide adenine dinucleotide - reduced + 3 H+ + L-Histidine in the cytosol. Histidinol dehydrogenase (EC 1.1.1.23), encoded by lp_2559.
- Oxaloacetate + ATP C10H12N5O13P3 → Phosphoenolpyruvate + ADP C10H12N5O10P2 + CO2 in the cytosol. Phosphoenolpyruvate carboxykinase (EC 4.1.1.49), encoded by lp_3418.
- Phosphoenolpyruvate + CDP C9H12N3O11P2 + H+ → CTP C9H12N3O14P3 + Pyruvate in the cytosol. Pyruvate kinase(4) (EC 2.7.1.40), encoded by lp_1897.
- CTP C9H12N3O14P3 + R Mevalonate C6H11O4 → CDP C9H12N3O11P2 + H+ + R 5 Phosphomevalonate C6H10O7P in the cytosol. Mevalonate kinase  ctp (EC 2.7.1.36), encoded by lp_1735.
- CDP C9H12N3O11P2 + ATP C10H12N5O13P3 ⇌ ADP C10H12N5O10P2 + CTP C9H12N3O14P3 in the cytosol. Nucleoside-diphosphate kinase (ATP:CDP) (EC 2.7.4.6), encoded by (lp_1058) or (lp_0242) or (lp_1897).
- 1,2-ditetradec-7-enoyl-sn-glycerol 3-phosphate + H+ + CTP C9H12N3O14P3 → Diphosphate + CDP-1,2-ditetradec-7-enoylglycerol in the cytosol. CDP-diacylglycerol synthetase (n-C14:1) (EC 2.7.7.41), encoded by lp_2050.
- H+ + CTP C9H12N3O14P3 + 2-C-methyl-D-erythritol 4-phosphate → Diphosphate + 4-(cytidine 5'-diphospho)-2-C-methyl-D-erythritol in the cytosol. 2-C-methyl-D-erythritol 4-phosphate cytidylyltransferase (EC 2.7.7.60), encoded by lp_1816.
- 4-(cytidine 5'-diphospho)-2-C-methyl-D-erythritol + ATP C10H12N5O13P3 → ADP C10H12N5O10P2 + 2-phospho-4-(cytidine 5'-diphospho)-2-C-methyl-D-erythritol + H+ in the cytosol. 4-(cytidine 5'-diphospho)-2-C-methyl-D-erythritol kinase (EC 2.7.1.148), encoded by lp_0460.
- H+ + Phosphatidic acid Hp specific + CTP C9H12N3O14P3 ⇌ Diphosphate + CDP-Diacylglycerol Hp specific in the cytosol. DASYN HP (EC 2.7.7.41), encoded by lp_2050.
- L-Lactate + Nicotinamide adenine dinucleotide ⇌ Nicotinamide adenine dinucleotide - reduced + H+ + Pyruvate in the cytosol. L-lactate dehydrogenase (EC 1.1.1.27), encoded by (lp_0537) or (lp_1101) or (lp_3586).
- H+ + 2 Pyruvate → (S)-2-Acetolactate + CO2 in the cytosol. Acetolactate synthase (EC 2.2.1.6), encoded by (lp_0849) or (lp_2629) or (lp_3587) or (lp_3589) or (lp_0852) or (lp_1005).
- H+ + Pyruvate → Acetaldehyde + CO2 in the cytosol. Pyruvate decarboxylase (EC 4.1.1.1), encoded by lp_3054.
- Nicotinamide adenine dinucleotide phosphate + H2O + Acetaldehyde → Nicotinamide adenine dinucleotide phosphate - reduced + 2 H+ + Acetate in the cytosol. Aldehyde dehydrogenase (acetaldehyde, NADP) (EC 1.2.1.-, 1.2.1.4, 1.2.1.5), encoded by (lp_3045) or (lp_2568) or (lp_2089) or (lp_0364) or (lp_1668) or (lp_0047).
- H2O + N6-Acetyl-LL-2,6-diaminoheptanedioate ⇌ LL-2,6-Diaminoheptanedioate + Acetate in the cytosol. N-acetyl-L,L-diaminopimelate deacetylase (EC 3.5.1.47), encoded by (lp_2263) or (lp_3044) or (lp_1664).
- LL-2,6-Diaminoheptanedioate ⇌ Meso-2,6-Diaminoheptanedioate in the cytosol. Diaminopimelate epimerase (EC 5.1.1.7), encoded by lp_2185.
- H+ + Meso-2,6-Diaminoheptanedioate → L-Lysine + CO2 in the cytosol. Diaminopimelate decarboxylase (EC 4.1.1.20), encoded by lp_1713.
- ATP C10H12N5O13P3 + Acetate + Coenzyme A → AMP C10H12N5O7P + Diphosphate + Acetyl-CoA in the cytosol. Acetyl-CoA synthetase (EC 6.2.1.1), encoded by (lp_0578) or (lp_0581) or (lp_2019).
- Acetyl-CoA + ATP C10H12N5O13P3 + Bicarbonate → H+ + Malonyl CoA C24H33N7O19P3S + ADP C10H12N5O10P2 + Phosphate in the cytosol. Acetyl-CoA carboxylase (EC 6.4.1.2), encoded by (lp_1678 and lp_1679 and lp_1676 and lp_1680) or (lp_1678 and lp_1680 and lp_1676 and lp_0591) or (lp_2136 and lp_1680 and lp_1676 and lp_1679) or (lp_2136 and lp_1680 and lp_1676 and lp_0591) or (lp_1679 and lp_1676) or (lp_1679 and lp_0362) or (lp_1676 and lp_0591) or (lp_0362 and lp_0591) or (lp_1678 and lp_0337 and lp_1679 and lp_1676 and lp_1680) or (lp_1678 and lp_1680 and lp_1679 and lp_1676 and lp_0854) or (lp_1678 and lp_1680 and lp_0337 and lp_1676 and lp_0854) or (lp_1678 and lp_0337 and lp_1679 and lp_1676 and lp_0854) or (lp_1678 and lp_0337 and lp_1676 and lp_0854) or (lp_1678 and lp_0337 and lp_1679 and lp_1680 and lp_0854) or (lp_1678 and lp_0337 and lp_1680 and lp_0854) or (lp_1678 and lp_0337 and lp_1679 and lp_0854) or (lp_1678 and lp_0337 and lp_0854) or (lp_1680 and lp_0337 and lp_1679 and lp_1676 and lp_0854) or (lp_1680 and lp_0337 and lp_1676 and lp_0854) or (lp_1679 and lp_0337 and lp_1676 and lp_0854) or (lp_0337 and lp_1676 and lp_0854) or (lp_1680 and lp_0337 and lp_1679 and lp_0854) or (lp_1680 and lp_0337 and lp_0854) or (lp_1679 and lp_0337 and lp_0854) or (lp_0337 and lp_0854) or (lp_1678 and lp_0337 and lp_1676 and lp_1680) or (lp_1678 and lp_0337 and lp_1676 and lp_1679) or (lp_1678 and lp_0337 and lp_1676) or (lp_1678 and lp_0337 and lp_1679 and lp_1680) or (lp_1678 and lp_0337 and lp_1680) or (lp_1678 and lp_0337 and lp_1679) or (lp_1678 and lp_0337) or (lp_1679 and lp_0337 and lp_1676 and lp_1680) or (lp_0337 and lp_1676 and lp_1680) or (lp_0337 and lp_1676 and lp_1679) or (lp_0337 and lp_1676) or (lp_1679 and lp_0337 and lp_1680) or (lp_0337 and lp_1680) or (lp_0337 and lp_1679) or (lp_0337).
- L-Serine + Acetyl-CoA ⇌ Coenzyme A + O-Acetyl-L-serine in the cytosol. Serine O-acetyltransferase (EC 2.3.1.30), encoded by lp_0254.
- Thiosulfate + O-Acetyl-L-serine → Acetate + S-Sulfo-L-cysteine in the cytosol. O-acetyl-L-serine sulfhydrylase (EC 2.5.1.47), encoded by (lp_2634) or (lp_0256).
- O Acetyl L homoserine C6H11NO4 + L-Cysteine ⇌ L-Cystathionine + Acetate + H+ in the cytosol. Metb1 (rev) (EC 2.5.1.48), encoded by (lp_0255) or (lp_2634).
- Hydrogen sulfide + O-Acetyl-L-serine → H+ + L-Cysteine + Acetate in the cytosol. Cysteine synthase (EC 2.5.1.47, 2.5.1.65), encoded by (lp_2536) or (lp_0256).
- O-Succinyl-L-homoserine + L-Cysteine → H+ + Succinate + L-Cystathionine in the cytosol. O-succinylhomoserine lyase (L-cysteine) (EC 2.5.1.48), encoded by (lp_0255) or (lp_2634) or (lp_2536).
- Flavin adenine dinucleotide oxidized + Succinate ⇌ Fumarate + Flavin adenine dinucleotide reduced in the cytosol. Succinate dehydrogenase (EC 1.3.5.1), encoded by (lp_2733) or (lp_0952) or (lp_0055) or (lp_2732) or (lp_3491) or (lp_1425) or (lp_1424).
- H2O + Fumarate ⇌ L-Malate in the cytosol. Fumarase (EC 4.2.1.2), encoded by (lp_1112) or (lp_1089) or (lp_1090 and lp_1089).
- L-Malate + Nicotinamide adenine dinucleotide ⇌ Oxaloacetate + Nicotinamide adenine dinucleotide - reduced + H+ in the cytosol. Malate dehydrogenase (EC 1.1.1.299, 1.1.1.37), encoded by (lp_0537) or (lp_1245) or (lp_1101) or (lp_2349) or (lp_0350) or (lp_3150).
- N(omega)-(L-Arginino)succinate ⇌ L-Arginine + Fumarate in the cytosol. Argininosuccinate lyase (EC 4.3.2.1), encoded by (lp_0775) or (lp_0776).
- N6-(1,2-Dicarboxyethyl)-AMP ⇌ AMP C10H12N5O7P + Fumarate in the cytosol. Adenylsuccinate lyase (EC 4.3.2.2), encoded by lp_3269.
- (S)-2-[5-Amino-1-(5-phospho-D-ribosyl)imidazole-4-carboxamido]succinate ⇌ Fumarate + 5-Amino-1-(5-Phospho-D-ribosyl)imidazole-4-carboxamide in the cytosol. Adenylosuccinate lyase (EC 4.3.2.2), encoded by lp_3269.
- 10-Formyltetrahydrofolate + 5-Amino-1-(5-Phospho-D-ribosyl)imidazole-4-carboxamide ⇌ 5,6,7,8-Tetrahydrofolate + 5-Formamido-1-(5-phospho-D-ribosyl)imidazole-4-carboxamide in the cytosol. Phosphoribosylaminoimidazolecarboxamide formyltransferase (EC 2.1.2.3), encoded by lp_2720.
- IMP C10H11N4O8P + H2O ⇌ 5-Formamido-1-(5-phospho-D-ribosyl)imidazole-4-carboxamide in the cytosol. IMP cyclohydrolase (EC 2.1.2.3, 3.5.4.10), encoded by lp_2720.
- 5,6,7,8-Tetrahydrofolate + L-Serine ⇌ H2O + 5,10-Methylenetetrahydrofolate + Glycine in the cytosol. Glycine hydroxymethyltransferase, reversible (EC 2.1.2.1), encoded by lp_2375.
- Glyoxylate + L-Serine ⇌ Glycine + Hydroxypyruvate in the cytosol. Serine-glyoxilate aminotransferase (EC 2.6.1.45), encoded by lp_0710.
- L-Alanine + Glyoxylate ⇌ Glycine + Pyruvate in the cytosol. Alanine glyoxylate aminotransferase  irreversible (EC 2.6.1.44), encoded by lp_0710.
- Glycine + ATP C10H12N5O13P3 + 5-Phospho-beta-D-ribosylamine ⇌ N1-(5-Phospho-D-ribosyl)glycinamide + H+ + Phosphate + ADP C10H12N5O10P2 in the cytosol. Phosphoribosylglycinamide synthase (EC 6.3.4.13), encoded by lp_2719.
- N1-(5-Phospho-D-ribosyl)glycinamide + 10-Formyltetrahydrofolate ⇌ H+ + 5,6,7,8-Tetrahydrofolate + N2-Formyl-N1-(5-phospho-D-ribosyl)glycinamide in the cytosol. Phosphoribosylglycinamide formyltransferase (EC 2.1.2.2), encoded by lp_2721.
- H2O + N2-Formyl-N1-(5-phospho-D-ribosyl)glycinamide + ATP C10H12N5O13P3 + L-Glutamine → L-Glutamate + H+ + Phosphate + ADP C10H12N5O10P2 + 2-(Formamido)-N1-(5-phospho-D-ribosyl)acetamidine in the cytosol. Phosphoribosylformylglycinamidine synthase (EC 6.3.5.3), encoded by (lp_2725 and lp_2724) or (lp_2726 and lp_2725 and lp_2724).
- ATP C10H12N5O13P3 + 2-(Formamido)-N1-(5-phospho-D-ribosyl)acetamidine → Phosphate + 2 H+ + ADP C10H12N5O10P2 + 5-amino-1-(5-phospho-D-ribosyl)imidazole in the cytosol. Phosphoribosylaminoimidazole synthase (EC 6.3.3.1), encoded by lp_2722.
- 5-amino-1-(5-phospho-D-ribosyl)imidazole + CO2 ⇌ H+ + 5-amino-1-(5-phospho-D-ribosyl)imidazole-4-carboxylate in the cytosol. Phosphoribosylaminoimidazole carboxylase (EC 4.1.1.21), encoded by lp_2729 and lp_2728.
- 5-amino-1-(5-phospho-D-ribosyl)imidazole-4-carboxylate ⇌ 5-phosphoribosyl-5-carboxyaminoimidazole in the cytosol. Phosphoribosylaminoimidazole carboxylase (mutase rxn) (EC 5.4.99.18), encoded by lp_2729.
- L-Aspartate + 5-amino-1-(5-phospho-D-ribosyl)imidazole-4-carboxylate + ATP C10H12N5O13P3 ⇌ Phosphate + H+ + ADP C10H12N5O10P2 + (S)-2-[5-Amino-1-(5-phospho-D-ribosyl)imidazole-4-carboxamido]succinate in the cytosol. Phosphoribosylaminoimidazolesuccinocarboxamide synthase (EC 6.3.2.6), encoded by lp_2727.